ModelinRefCondition_dgdg183_6_9_12_c (bgoli/cbmpy-dev): genome-scale metabolic model of an organism or community that the file does not name
File ModelinRefCondition_dgdg183_6_9_12_c.xml in the GitHub repository bgoli/cbmpy-dev.
Model "FAMESynFBAModel_5a03c09ddb57799ed03435916b9114e0" (cbmpy_fbc_model) generated with CBMPy (0.7.3.346) on Sun, 09 Oct 2016 21:54:56.

The model has 905 reactions, 817 metabolites and 0 genes. Metabolites by compartment: cytosol 696, periplasm 59, extracellular space 52, thylakoid lumen 10.
The model file names no subsystems; reactions are grouped by the subsystem or pathway that their identifiers have in BiGG, VMH, KEGG or MetaCyc, so a group may be only a fragment of its pathway.

Subsystems (reactions, genes):
- Cell Envelope Biosynthesis: 70, 0
- Cofactor and Prosthetic Group Biosynthesis: 67, 0
- Exchange and demand reactions: 61, 0
- Reactions with no subsystem: 47, 0
- Transport, Outer Membrane Porin: 44, 0
- Nucleotide Salvage Pathway: 40, 0
- Transport: 35, 0
- Arginine and proline metabolism: 34, 0
- Fatty acid biosynthesis: 30, 0
- Glycerophospholipid metabolism: 24, 0
- Transport, Inner Membrane: 23, 0
- Galactolipids metabolism: 23, 0
- Glycolysis / Gluconeogenesis: 22, 0
- Alternate Carbon Metabolism: 19, 0
- Tyrosine, Tryptophan, and Phenylalanine Metabolism: 19, 0
- tRNA charging: 19, 0
- Porphyrin and chlorophyll metabolism: 19, 0
- Purine and Pyrimidine Biosynthesis: 17, 0
- Oxidative Phosphorylation: 16, 0
- Valine, leucine, and isoleucine metabolism: 14, 0
- Carotenoid biosynthesis: 13, 0
- Pentose phosphate pathway: 12, 0
- Folate Metabolism: 12, 0
- Photosynthesis: 11, 0
- Inorganic Ion Transport and Metabolism: 11, 0
- Sulfolipid Biosynthesis: 10, 0
- Histidine metabolism: 10, 0
- Threonine and Lysine Metabolism: 10, 0
- Citric Acid Cycle: 7, 0
- Ubiquinone and other pterpenoids biosynthesis: 7, 0
- Alanine and Aspartate Metabolism: 6, 0
- Cysteine Metabolism: 6, 0
- Glutamate metabolism: 6, 0
- Lipopolysaccharide Biosynthesis / Recycling: 5, 0
- Pyruvate metabolism: 5, 0
- Glyoxylate and dicarboxylate metabolism: 5, 0
- Nitrogen metabolism: 5, 0
- Methionine Metabolism: 5, 0
- Vitamins and Cofactor Biosynthesis: 4, 0
- Riboflavin metabolism: 3, 0
- Starch and sucrose metabolism: 3, 0
- Fructose and mannose metabolism: 3, 0
- Terpenoid backbone biosynthesis: 3, 0
- Methylglyoxal Metabolism: 3, 0
- Anaplerotic Reactions: 3, 0
- Membrane Lipid Metabolism: 3, 0
- Peptidoglycan biosynthesis: 2, 0
- Vitamin B6 metabolism: 2, 0
- Butanoate metabolism: 2, 0
- Glyoxylate Metabolism: 2, 0
- Cofactor biosynthesis: Vitamin B12: 2, 0
- Heme Degradation: 2, 0
- PHB byosynthesis: 2, 0
- Nucleotides: 2, 0
- cyanophycin metabolism: 2, 0
- Central Metabolism: 2, 0
- Steroid biosynthesis: 2, 0
- Purine metabolism: 2, 0
- NAD Metabolism: 2, 0
- Pyrimidine metabolism: 2, 0
- Gluconeogenesis: 2, 0
- Glycine, serine, alanine, and threonine metabolism: 2, 0
- Polyprenyl Metabolism: 2, 0
- Glycogen and sucrose metabolism: 2, 0
- Tyrosine metabolism: 2, 0
- Folate biosynthesis: 2, 0
- Galactose metabolism: 2, 0
- Glutathione metabolism: 2, 0
- Glycine and Serine Metabolism: 2, 0
- Purine synthesis: 2, 0
- Transport: Thylakoid Membrane: 2, 0
- Nucleotide Metabolism: 1, 0
- Tetrahydrobiopterin: 1, 0
- ROS Detoxification: 1, 0
- Respiration: 1, 0
- Carbon fixation: 1, 0
- TCA cycle: 1, 0
- Amino Acid Metabolism: 1, 0
- Sulfur Cysteine and methionine metabolism: 1, 0
- Sterol Metabolism: 1, 0
- beta-Alanine metabolism: 1, 0
- Pyridoxine Metabolism: 1, 0
- Hydrogen production: 1, 0
- Phenylalanine metabolism: 1, 0
- Transport, Outer Membrane: 1, 0
- Cholesterol metabolism: 1, 0
- Thiamin Biosynthesis: 1, 0
- Thiamine metabolism: 1, 0
- CoA Biosynthesis: 1, 0
- Transport, extracellular: 1, 0
- Urea cycle/amino group metabolism: 1, 0
- Calvin cycle/Pentose phosphate pathway: 1, 0
- Biomass and maintenance functions: 1, 0
- IMP Biosynthesis: 1, 0
- Transport, ABC system: 1, 0
- Vitamin B12 metabolism: 1, 0
- COA SYNTHESIS: 1, 0
- Tryptophan metabolism: 1, 0
- Peptidoglycan Metabolism: 1, 0
- Cofactor and Prosthetic Group Biosynthesis, Porphyrin and Chlorophyll Metabolism: 1, 0
- Heme synthesis: 1, 0
- Inositol phosphate metabolism: 1, 0
- Terpenoid Biosynthesis: 1, 0
- Phenylalanine, tyrosine and tryptophan biosynthesis: 1, 0
- Glycerolipid metabolism: 1, 0
- Phylloquinone biosynthesis: 1, 0
- Glycine, serine and threonine metabolism: 1, 0
- Methionine and cysteine metabolism: 1, 0
- UREA CYCLE: 1, 0
- Photorespiration/Glyoxylate Degredation: 1, 0
- Aminosugar metabolism: 1, 0
- Carbohydrate Metabolism: 1, 0

Biomass reaction BiomassLipid: 0.13211 Digalactosyl-diacylglycerol(n-C16) + 0.009757 Digalactosyl-diacylglycerol(n-C16_1) + 0.00226 Digalactosyl-diacylglycerol(n-C18_0) + 0.002953 Digalactosyl-diacylglycerol(n-C18_1) + 0.002953 Digalactosyl-diacylglycerol(n-C18_1) + 0.033727 Digalactosyl-diacylglycerol(n-C18_2) + 0.073361 Digalactosyl-diacylglycerol(n-C18_3) + 0.000963 Digalactosyl-diacylglycerol(n-C18_3) + 0.00398 Digalactosyl-diacylglycerol(n-C18_4) + 0.192938 1,2-Diacyl-3-beta-D-galactosyl-sn-glycerol (n-C16) + 0.01123 1,2-Diacyl-3-beta-D-galactosyl-sn-glycerol (n-C16_1) + 0.000497 1,2-Diacyl-3-beta-D-galactosyl-sn-glycerol (n-C18_0) + 0.004602 1,2-Diacyl-3-beta-D-galactosyl-sn-glycerol (n-C18_1) + 0.004602 1,2-Diacyl-3-beta-D-galactosyl-sn-glycerol (n-C18_1) + 0.061434 1,2-Diacyl-3-beta-D-galactosyl-sn-glycerol (n-C18_2) + 0.091587 1,2-Diacyl-3-beta-D-galactosyl-sn-glycerol (n-C18_3) + 0.00046 1,2-Diacyl-3-beta-D-galactosyl-sn-glycerol (n-C18_3) + 0.002761 1,2-Diacyl-3-beta-D-galactosyl-sn-glycerol (n-C18_4) + 0.05087 Phosphatidylglycerol (dihexadecanoyl, n-C16_0) + 0.000867 Phosphatidylglycerol (dihexadec-9-enoyl, n-C16_1) + 0.001744 Phosphatidylglycerol (dioctadecanoyl, n-C18_0) + 0.003246 Phosphatidylglycerol (dioctadec-9-enoyl, n-C18_1) + 0.003246 Phosphatidylglycerol (dioctadec-enoyl, n-C18_1) + 0.032967 Phosphatidylglycerol (dioctadec-9-12-dienoyl, n-C18_2) + 6e-06 Phosphatidylglycerol (dioctadec-6-9-12-trienoyl, n-C18_3) + 0.008236 Phosphatidylglycerol (dioctadec-9-12-15-trienoyl, n-C18_3) + 6e-06 Phosphatidylglycerol (dioctadec-6-9-12-15-tetraenoyl, n-C18_4) + 0.151958 Sulfoquinovosyldiacylglycerol (n-C16_0) + 0.017555 Sulfoquinovosyldiacylglycerol (n-C16_1) + 0.003336 Sulfoquinovosyldiacylglycerol (n-C18_0) + 0.01952 Sulfoquinovosyldiacylglycerol (n-C18_1) + 0.01952 Sulfoquinovosyldiacylglycerol (n-C18_1) + 0.051887 Sulfoquinovosyldiacylglycerol (n-C18_2) + 0.001606 Sulfoquinovosyldiacylglycerol (n-C18_3) + 0.002224 Sulfoquinovosyldiacylglycerol (n-C18_3) + 6e-06 Sulfoquinovosyldiacylglycerol (n-C18_4) => Biomass Lipid

Biomass reaction BiomassProtein: 0.0849442 L-Alanine + 0.050423 L-Arginine + 0.0405602 L-Asparagine + 0.050323 L-Aspartate + 0.00996374 L-Cysteine + 0.0556556 L-Glutamine + 0.0605881 L-Glutamate + 0.0738726 Glycine + 0.018619 L-Histidine + 0.0628011 L-Isoleucine + 0.114131 L-Leucine + 0.0418688 L-Lysine + 0.0196255 L-Methionine + 0.040158 L-Phenylalanine + 0.0513274 L-Proline + 0.0580707 L-Serine + 0.0549512 L-Threonine + 0.0154991 L-Tryptophan + 0.0291865 L-Tyrosine + 0.0674315 L-Valine + 4.32 ATP + 4.32 H2O => 4.32 ADP + 4.32 Phosphate + 4.32 H+ + Biomass Protein